Pyrimidine metabolism in an organism or community that the file does not name
Subsystem of bin6.mdl (vicru93/Community-scale-metabolic-modelling-in-AD), a genome-scale metabolic model of an organism or community that the file does not name. It holds 46 reactions and 54 genes.
The model file names no subsystems; reactions are grouped by the subsystem or pathway that their identifiers have in BiGG, VMH, KEGG or MetaCyc, so a group may be only a fragment of its pathway.

reaction | equation | compartment | EC | gene rule | PMID
ATP:CMP phosphotransferase | ATP + CMP + H+ <-> ADP + CDP | cytosol | 2.7.4.14, 2.7.4.25 | bin6.fa_assembly.RAST.CDS.2513 and bin6.fa_assembly.RAST.CDS.2513_mRNA | -
ATP:dCMP phosphotransferase | ATP + H+ + dCMP <-> ADP + dCDP | cytosol | 2.7.4.14, 2.7.4.25 | bin6.fa_assembly.RAST.CDS.2513 and bin6.fa_assembly.RAST.CDS.2513_mRNA | -
dCTP:cytidine 5'-phosphotransferase | dCTP + Cytidine <-> CMP + H+ + dCDP | cytosol | 2.7.1.48 | bin6.fa_assembly.RAST.CDS.858_mRNA and bin6.fa_assembly.RAST.CDS.858 and bin6.fa_assembly.RAST.CDS.859_mRNA and bin6.fa_assembly.RAST.CDS.859 | -
dCTP:uridine 5'-phosphotransferase | Uridine + dCTP <-> H+ + UMP + dCDP | cytosol | 2.7.1.48 | bin6.fa_assembly.RAST.CDS.858_mRNA and bin6.fa_assembly.RAST.CDS.858 and bin6.fa_assembly.RAST.CDS.859_mRNA and bin6.fa_assembly.RAST.CDS.859 | -
dATP:uridine 5'-phosphotransferase | dATP + Uridine <-> H+ + UMP + dADP | cytosol | 2.7.1.48 | bin6.fa_assembly.RAST.CDS.858_mRNA and bin6.fa_assembly.RAST.CDS.858 and bin6.fa_assembly.RAST.CDS.859_mRNA and bin6.fa_assembly.RAST.CDS.859 | -
Uridine 5'-monophosphate phosphohydrolase | H2O + UMP -> Phosphate + Uridine | cytosol | 3.1.3.5 | bin6.fa_assembly.RAST.CDS.28_mRNA and bin6.fa_assembly.RAST.CDS.28 | -
dTTP:uridine 5'-phosphotransferase | Uridine + TTP -> H+ + UMP + dTDP | cytosol | 2.7.1.48 | bin6.fa_assembly.RAST.CDS.858_mRNA and bin6.fa_assembly.RAST.CDS.858 and bin6.fa_assembly.RAST.CDS.859_mRNA and bin6.fa_assembly.RAST.CDS.859 | -
dGTP:uridine 5'-phosphotransferase | dGTP + Uridine <-> H+ + UMP + dGDP | cytosol | 2.7.1.48 | bin6.fa_assembly.RAST.CDS.858_mRNA and bin6.fa_assembly.RAST.CDS.858 and bin6.fa_assembly.RAST.CDS.859_mRNA and bin6.fa_assembly.RAST.CDS.859 | -
ATP:UMP phosphotransferase | ATP + H+ + UMP <-> ADP + UDP | cytosol | 2.7.4.14, 2.7.4.4, 2.7.4.22 | bin6.fa_assembly.RAST.CDS.2089 | -
dUTP:uridine 5'-phosphotransferase | Uridine + dUTP <-> H+ + UMP + dUDP | cytosol | 2.7.1.48 | bin6.fa_assembly.RAST.CDS.858_mRNA and bin6.fa_assembly.RAST.CDS.858 and bin6.fa_assembly.RAST.CDS.859_mRNA and bin6.fa_assembly.RAST.CDS.859 | -
dUTP:cytidine 5'-phosphotransferase | dUTP + Cytidine <-> CMP + H+ + dUDP | cytosol | 2.7.1.48 | bin6.fa_assembly.RAST.CDS.858_mRNA and bin6.fa_assembly.RAST.CDS.858 and bin6.fa_assembly.RAST.CDS.859_mRNA and bin6.fa_assembly.RAST.CDS.859 | -
ATP:dUMP phosphotransferase | ATP + H+ + dUMP <-> ADP + dUDP | cytosol | 2.7.4.9, 2.7.4.4 | bin6.fa_assembly.RAST.CDS.2921_mRNA and bin6.fa_assembly.RAST.CDS.2921 | -
dGTP:cytidine 5'-phosphotransferase | dGTP + Cytidine <-> CMP + H+ + dGDP | cytosol | 2.7.1.48 | bin6.fa_assembly.RAST.CDS.858_mRNA and bin6.fa_assembly.RAST.CDS.858 and bin6.fa_assembly.RAST.CDS.859_mRNA and bin6.fa_assembly.RAST.CDS.859 | -
ATP:dTMP phosphotransferase | ATP + H+ + dTMP <-> ADP + dTDP | cytosol | 2.7.4.13, 2.7.4.9, 2.7.4.12 | bin6.fa_assembly.RAST.CDS.2921_mRNA and bin6.fa_assembly.RAST.CDS.2921 | -
ATP:dTDP phosphotransferase | ATP + dTDP -> ADP + TTP | cytosol | 2.7.4.6 | - | -
dTTP:cytidine 5'-phosphotransferase | TTP + Cytidine -> CMP + H+ + dTDP | cytosol | 2.7.1.48 | bin6.fa_assembly.RAST.CDS.858_mRNA and bin6.fa_assembly.RAST.CDS.858 and bin6.fa_assembly.RAST.CDS.859_mRNA and bin6.fa_assembly.RAST.CDS.859 | -
UTP:uridine 5'-phosphotransferase | UTP + Uridine -> UDP + H+ + UMP | cytosol | 2.7.1.48 | bin6.fa_assembly.RAST.CDS.858_mRNA and bin6.fa_assembly.RAST.CDS.858 and bin6.fa_assembly.RAST.CDS.859_mRNA and bin6.fa_assembly.RAST.CDS.859 | -
Uridine:phosphate alpha-D-ribosyltransferase | Phosphate + Uridine <-> Uracil + Ribose 1-phosphate | cytosol | 2.4.2.2, 2.4.2.3 | bin6.fa_assembly.RAST.CDS.1354_mRNA and bin6.fa_assembly.RAST.CDS.1354 | -
UMP:diphosphate phospho-alpha-D-ribosyltransferase | Uracil + PRPP -> PPi + H+ + UMP | cytosol | 2.4.2.9 | bin6.fa_assembly.RAST.CDS.2720 and bin6.fa_assembly.RAST.CDS.2720_mRNA | -
deoxyuridine:orthophosphate 2-deoxy-D-ribosyltransferase | Phosphate + Deoxyuridine <-> Uracil + deoxyribose-1-phosphate | cytosol | 2.4.2.1, 2.4.2.4, 2.4.2.3, 2.4.2.23 | (bin6.fa_assembly.RAST.CDS.1108 and bin6.fa_assembly.RAST.CDS.1108_mRNA) or (bin6.fa_assembly.RAST.CDS.1354_mRNA and bin6.fa_assembly.RAST.CDS.1354) | -
thymidine:phosphate deoxy-alpha-D-ribosyltransferase | Phosphate + Thymidine <-> Thymine + deoxyribose-1-phosphate | cytosol | 2.4.2.2, 2.4.2.4 | bin6.fa_assembly.RAST.CDS.1354_mRNA and bin6.fa_assembly.RAST.CDS.1354 | -
Cytidine:orthophosphate alpha-D-ribosyltransferase | Phosphate + Cytidine <-> Cytosine + Ribose 1-phosphate | cytosol | 2.4.2.2 | bin6.fa_assembly.RAST.CDS.1354_mRNA and bin6.fa_assembly.RAST.CDS.1354 | -
dATP:cytidine 5'-phosphotransferase | dATP + Cytidine <-> CMP + H+ + dADP | cytosol | 2.7.1.48 | bin6.fa_assembly.RAST.CDS.858_mRNA and bin6.fa_assembly.RAST.CDS.858 and bin6.fa_assembly.RAST.CDS.859_mRNA and bin6.fa_assembly.RAST.CDS.859 | -
2'-Deoxycytidine 5'-monophosphate phosphohydrolase | H2O + dCMP -> Phosphate + Deoxycytidine | cytosol | 3.1.3.-, 3.1.3.5 | bin6.fa_assembly.RAST.CDS.28_mRNA and bin6.fa_assembly.RAST.CDS.28 | -
Deoxycytidine aminohydrolase | H2O + H+ + Deoxycytidine -> NH3 + Deoxyuridine | cytosol | 3.5.4.14, 3.5.4.5 | bin6.fa_assembly.RAST.CDS.812_mRNA and bin6.fa_assembly.RAST.CDS.812 | -
dCMP aminohydrolase | H2O + H+ + dCMP -> NH3 + dUMP | cytosol | 3.5.4.12 | bin6.fa_assembly.RAST.CDS.2719 | -
2'-Deoxyuridine 5'-monophosphate phosphohydrolase | H2O + dUMP -> Phosphate + Deoxyuridine | cytosol | 3.1.3.5 | bin6.fa_assembly.RAST.CDS.28_mRNA and bin6.fa_assembly.RAST.CDS.28 | -
5,10-Methylenetetrahydrofolate:dUMP C-methyltransferase | 5-10-Methylenetetrahydrofolate + dUMP -> dTMP + Dihydrofolate | cytosol | 2.1.1.45 | bin6.fa_assembly.RAST.CDS.861 and bin6.fa_assembly.RAST.CDS.861_mRNA | -
Thymidylate 5'-phosphohydrolase | H2O + dTMP -> Phosphate + Thymidine | cytosol | 3.1.3.5, 3.1.3.35 | bin6.fa_assembly.RAST.CDS.28_mRNA and bin6.fa_assembly.RAST.CDS.28 | -
(S)-Dihydroorotate amidohydrolase | H2O + S-Dihydroorotate <-> H+ + N-Carbamoyl-L-aspartate | cytosol | 3.5.2.3 | bin6.fa_assembly.RAST.CDS.1230 and bin6.fa_assembly.RAST.CDS.1230_mRNA | -
Cytidine-5'-monophosphate phosphohydrolase | H2O + CMP -> Phosphate + Cytidine | cytosol | 3.1.3.91, 3.1.3.5 | bin6.fa_assembly.RAST.CDS.28_mRNA and bin6.fa_assembly.RAST.CDS.28 | -
Cytidine aminohydrolase | H2O + H+ + Cytidine -> NH3 + Uridine | cytosol | 3.5.4.5 | bin6.fa_assembly.RAST.CDS.812_mRNA and bin6.fa_assembly.RAST.CDS.812 | -
hydrogen-carbonate:L-glutamine amido-ligase (ADP-forming, carbamate-phosphorylating) | H2O + 2 ATP + L-Glutamine + H2CO3 -> 2 ADP + Phosphate + L-Glutamate + 2 H+ + Carbamoylphosphate | cytosol | 6.3.5.5 | bin6.fa_assembly.RAST.CDS.1228 and bin6.fa_assembly.RAST.CDS.1227_mRNA and bin6.fa_assembly.RAST.CDS.1222 and bin6.fa_assembly.RAST.CDS.1834_mRNA and bin6.fa_assembly.RAST.CDS.2172_mRNA and bin6.fa_assembly.RAST.CDS.1833_mRNA and bin6.fa_assembly.RAST.CDS.1222_mRNA and bin6.fa_assembly.RAST.CDS.1227 and bin6.fa_assembly.RAST.CDS.2172 and bin6.fa_assembly.RAST.CDS.1228_mRNA and bin6.fa_assembly.RAST.CDS.1833 and bin6.fa_assembly.RAST.CDS.1834 | -
Carbamoyl-phosphate:L-aspartate carbamoyltransferase | L-Aspartate + Carbamoylphosphate -> Phosphate + H+ + N-Carbamoyl-L-aspartate | cytosol | 2.1.3.2 | bin6.fa_assembly.RAST.CDS.1231 and bin6.fa_assembly.RAST.CDS.1231_mRNA | -
(S)-dihydroorotate:NAD+ oxidoreductase | NAD + S-Dihydroorotate <-> NADH + H+ + Orotate | cytosol | 1.3.1.14, 1.3.3.2 | (bin6.fa_assembly.RAST.CDS.382_mRNA and bin6.fa_assembly.RAST.CDS.382) or (bin6.fa_assembly.RAST.CDS.383_mRNA and bin6.fa_assembly.RAST.CDS.383) | -
Orotidine-5'-phosphate:diphosphate phospho-alpha-D-ribosyl-transferase | PRPP + Orotate -> PPi + H+ + Orotidylic acid | cytosol | 2.4.2.10 | - | -
orotidine-5'-phosphate carboxy-lyase (UMP-forming) | H+ + Orotidylic acid -> CO2 + UMP | cytosol | 4.1.1.23 | bin6.fa_assembly.RAST.CDS.1229_mRNA and bin6.fa_assembly.RAST.CDS.1229 | -
ATP:UDP phosphotransferase | ATP + UDP -> ADP + UTP | cytosol | 2.7.4.6 | - | -
Uridine triphosphate pyrophosphohydrolase | H2O + UTP -> PPi + 2 H+ + UMP | cytosol | 3.6.1.19, 3.6.1.8 | bin6.fa_assembly.RAST.CDS.216 and bin6.fa_assembly.RAST.CDS.216_mRNA | -
UTP:L-glutamine amido-ligase (ADP-forming) | H2O + ATP + L-Glutamine + UTP -> ADP + Phosphate + L-Glutamate + CTP + 2 H+ | cytosol | 6.3.4.2 | bin6.fa_assembly.RAST.CDS.1831_mRNA and bin6.fa_assembly.RAST.CDS.1831 | -
2'-Deoxyuridine 5'-triphosphate:oxydized-thioredoxin 2'-oxidoreductase | CTP + trdrd -> H2O + dCTP + trdox | cytosol | 1.17.4.2 | bin6.fa_assembly.RAST.CDS.1530_mRNA and bin6.fa_assembly.RAST.CDS.1530 | -
NADPH:oxidized-thioredoxin oxidoreductase | NADPH + H+ + trdox <-> NADP + trdrd | cytosol | 1.8.1.9, 1.6.4.5 | bin6.fa_assembly.RAST.CDS.2286 and bin6.fa_assembly.RAST.CDS.2286_mRNA | -
2'-Deoxyuridine 5'-triphosphate:oxydized-thioredoxin 2'-oxidoreductase | UTP + trdrd -> H2O + dUTP + trdox | cytosol | 1.17.4.2 | bin6.fa_assembly.RAST.CDS.1530_mRNA and bin6.fa_assembly.RAST.CDS.1530 | -
dUTP nucleotidohydrolase | H2O + dUTP -> PPi + 2 H+ + dUMP | cytosol | 3.6.1.19, 3.6.1.23 | bin6.fa_assembly.RAST.CDS.3130_mRNA and bin6.fa_assembly.RAST.CDS.3130 | -
CTP diphosphohydrolase (diphosphate-forming) | H2O + CTP -> PPi + CMP + 2 H+ | cytosol | 3.6.1.-, 3.6.1.8, 3.6.1.65 | bin6.fa_assembly.RAST.CDS.216 and bin6.fa_assembly.RAST.CDS.216_mRNA | -
UTP:ammonia ligase(ADP-forming) | ATP + NH3 + UTP -> ADP + Phosphate + CTP + 2 H+ | cytosol | 6.3.4.2 | bin6.fa_assembly.RAST.CDS.1831_mRNA and bin6.fa_assembly.RAST.CDS.1831 | -

Genes: bin6.fa_assembly.RAST.CDS.2513, bin6.fa_assembly.RAST.CDS.2513_mRNA, bin6.fa_assembly.RAST.CDS.858_mRNA, bin6.fa_assembly.RAST.CDS.858, bin6.fa_assembly.RAST.CDS.859_mRNA, bin6.fa_assembly.RAST.CDS.859, bin6.fa_assembly.RAST.CDS.28_mRNA, bin6.fa_assembly.RAST.CDS.28, bin6.fa_assembly.RAST.CDS.1530_mRNA, bin6.fa_assembly.RAST.CDS.1530, bin6.fa_assembly.RAST.CDS.1229_mRNA, bin6.fa_assembly.RAST.CDS.1229, bin6.fa_assembly.RAST.CDS.2719, bin6.fa_assembly.RAST.CDS.1230, bin6.fa_assembly.RAST.CDS.1230_mRNA, bin6.fa_assembly.RAST.CDS.216, bin6.fa_assembly.RAST.CDS.216_mRNA, bin6.fa_assembly.RAST.CDS.1354_mRNA, bin6.fa_assembly.RAST.CDS.1354, bin6.fa_assembly.RAST.CDS.2720, bin6.fa_assembly.RAST.CDS.2720_mRNA, bin6.fa_assembly.RAST.CDS.1831_mRNA, bin6.fa_assembly.RAST.CDS.1831, bin6.fa_assembly.RAST.CDS.1231, bin6.fa_assembly.RAST.CDS.1231_mRNA, bin6.fa_assembly.RAST.CDS.1228, bin6.fa_assembly.RAST.CDS.1227_mRNA, bin6.fa_assembly.RAST.CDS.1222, bin6.fa_assembly.RAST.CDS.1834_mRNA, bin6.fa_assembly.RAST.CDS.2172_mRNA, bin6.fa_assembly.RAST.CDS.1833_mRNA, bin6.fa_assembly.RAST.CDS.1222_mRNA, bin6.fa_assembly.RAST.CDS.1227, bin6.fa_assembly.RAST.CDS.2172, bin6.fa_assembly.RAST.CDS.1228_mRNA, bin6.fa_assembly.RAST.CDS.1833, bin6.fa_assembly.RAST.CDS.1834, bin6.fa_assembly.RAST.CDS.382_mRNA, bin6.fa_assembly.RAST.CDS.382, bin6.fa_assembly.RAST.CDS.383_mRNA, bin6.fa_assembly.RAST.CDS.383, bin6.fa_assembly.RAST.CDS.2921_mRNA, bin6.fa_assembly.RAST.CDS.2921, bin6.fa_assembly.RAST.CDS.812_mRNA, bin6.fa_assembly.RAST.CDS.812, bin6.fa_assembly.RAST.CDS.2089, bin6.fa_assembly.RAST.CDS.1108, bin6.fa_assembly.RAST.CDS.1108_mRNA, bin6.fa_assembly.RAST.CDS.3130_mRNA, bin6.fa_assembly.RAST.CDS.3130, bin6.fa_assembly.RAST.CDS.2286, bin6.fa_assembly.RAST.CDS.2286_mRNA, bin6.fa_assembly.RAST.CDS.861, bin6.fa_assembly.RAST.CDS.861_mRNA